Reactions with no subsystem in Bifidobacterium breve (metagenomic species pangenome msp_0627) (part 3 of 3)
Subsystem of Gut microbiome atlas model msp_0627, a genome-scale metabolic model of Bifidobacterium breve (metagenomic species pangenome msp_0627). It holds 465 reactions.

- 2 S-Adenosyl-L-methionine + Phosphatidylglycerol dihexadec-9-enoyl => 2 S-Adenosyl-homocysteine + 2 H+ + cyclopropane phosphatidylglycerol dihexadec-9,10-cyclo-anoyl in the cytosol. cyclopropane fatty acid synthase (Phosphatidylglycerol, n-C16:0) (EC 2.1.1.79), no gene assigned.
- 2 S-Adenosyl-L-methionine + phosphatidylethanolamine dioctadec-11-enoyl => 2 S-Adenosyl-homocysteine + 3 H+ + cyclopropane phosphatidylethanolamine dioctadec-11,12-cyclo-anoyl in the cytosol. cyclopropane fatty acid synthase (Phosphatidylethanolamine, n-C18:0) (EC 2.1.1.79), no gene assigned.
- 2 S-Adenosyl-L-methionine + Phosphatidylglycerol dioctadec-11-enoyl => 2 S-Adenosyl-homocysteine + 2 H+ + cyclopropane phosphatidylglycerol dioctadec-11,12-cyclo-anoyl in the cytosol. cyclopropane fatty acid synthase (Phosphatidylglycerol, n-C18:0) (EC 2.1.1.79), no gene assigned.
- ATP + 1,2-Diacyl-sn-glycerol didodecanoyl => ADP + 1,2-didodecanoyl-sn-glycerol 3-phosphate in the cytosol. diacylglycerol kinase (n-C12:0) (EC 2.7.1.107), no gene assigned.
- ATP + 1,2-Diacyl-sn-glycerol ditetradecanoyl => ADP + 1,2-ditetradecanoyl-sn-glycerol 3-phosphate in the cytosol. diacylglycerol kinase (n-C14:0) (EC 2.7.1.107), no gene assigned.
- ATP + 1,2-Diacyl-sn-glycerol ditetradec-7-enoyl => ADP + 1,2-ditetradec-7-enoyl-sn-glycerol 3-phosphate in the cytosol. diacylglycerol kinase (n-C14:1) (EC 2.7.1.107), no gene assigned.
- ATP + 1,2-Diacyl-sn-glycerol dihexadecanoyl => ADP + 1,2-dihexadecanoyl-sn-glycerol 3-phosphate in the cytosol. diacylglycerol kinase (n-C16:0) (EC 2.7.1.107), no gene assigned.
- ATP + 1,2-Diacyl-sn-glycerol dihexadec-9-enoyl => ADP + 1,2-dihexadec-9-enoyl-sn-glycerol 3-phosphate in the cytosol. diacylglycerol kinase (n-C16:1) (EC 2.7.1.107), no gene assigned.
- ATP + 1,2-Diacyl-sn-glycerol dioctadecanoyl => ADP + 1,2-dioctadecanoyl-sn-glycerol 3-phosphate in the cytosol. diacylglycerol kinase (n-C18:0) (EC 2.7.1.107), no gene assigned.
- ATP + 1,2-Diacyl-sn-glycerol dioctadec-11-enoyl => ADP + 1,2-dioctadec-11-enoyl-sn-glycerol 3-phosphate in the cytosol. diacylglycerol kinase (n-C18:1) (EC 2.7.1.107), no gene assigned.
- NADH + H+ + trans-3-cis-5-dodecenoyl-[acyl-carrier protein] => NAD + cis-dodec-5-enoyl-[acyl-carrier protein] in the cytosol. enoyl-[acyl-carrier-protein] reductase (NADH) (n-C12:1) (EC 1.3.1.9), no gene assigned.
- NADH + H+ + trans-3-cis-7-myristoleoyl-[acyl-carrier protein] => NAD + Tetradecenoyl-ACP in the cytosol. enoyl-[acyl-carrier-protein] reductase (NADH) (n-C14:1) (EC 1.3.1.9), no gene assigned.
- NADH + H+ + trans-3-cis-9-palmitoleoyl-[acyl-carrier protein] => NAD + Hexadecenoyl-ACP in the cytosol. enoyl-[acyl-carrier-protein] reductase (NADH) (n-C16:1) (EC 1.3.1.9), no gene assigned.
- NADH + H+ + trans-octadec-2-enoyl-[acyl-carrier protein] => NAD + Octadecanoyl-ACP in the cytosol. enoyl-[acyl-carrier-protein] reductase (NADH) (n-C18:0) (EC 1.3.1.9), no gene assigned.
- NADH + H+ + trans-3-cis-11-vacceoyl-[acyl-carrier protein] => NAD + Octadecenoyl-ACP in the cytosol. enoyl-[acyl-carrier-protein] reductase (NADH) (n-C18:1) (EC 1.3.1.9), no gene assigned.
- H2O + (2E)-Octadecenoyl-CoA => (S)-3-Hydroxyoctadecanoyl-CoA in the cytosol. 3-hydroxyacyl-CoA dehydratase (3-hydroxyoctadecanoyl-CoA) (EC 4.2.1.17), no gene assigned.
- ATP + CoA + H+ + Decanoate => PPi + AMP + Decanoyl-CoA in the cytosol. fatty-acid-CoA ligase (decanoate transport via vectoral Co-A coupling) (EC 6.2.1.3), no gene assigned.
- ATP + CoA + H+ + Hexanoate => PPi + AMP + Hexanoyl-CoA in the cytosol. fatty-acid-CoA ligase (hexanoate transport via vectoral Co-A coupling) (EC 6.2.1.3), no gene assigned.
- ATP + CoA + H+ + octanoate => PPi + AMP + Octanoyl-CoA in the cytosol. fatty-acid-CoA ligase (octanoate transport via vectoral Co-A coupling) (EC 6.2.1.3), no gene assigned.
- H2O + Glycerophosphoserine => L-Serine + Glycerol-3-phosphate in the cytosol. Glycerophosphodiester phosphodiesterase (Glycerophosphoserine) (EC 3.1.4.46), no gene assigned.
- L-Lactate + Ubiquinone-8 => Pyruvate + Ubiquinol-8 in the cytosol. L-Lactate dehydrogenase (ubiquinone) (EC 1.1.2.3), no gene assigned.
- L-Lactate + Menaquinone 8 => Pyruvate + Menaquinol 8 in the cytosol. L-Lactate dehydrogenase (menaquinone) (EC 1.1.2.3), no gene assigned.
- H2O + 1-Acyl-sn-glycero-3-phosphoethanolamine dodecanoyl => H+ + Glycerophosphoethanolamine + ddca in the cytosol. Lysophospholipase L1 (2-acylglycerophosphoethanolamine, n-C12:0) (periplasm) (EC 3.1.1.5), no gene assigned.
- H2O + 1-Acyl-sn-glycero-3-phosphoethanolamine tetradecanoyl => H+ + Glycerophosphoethanolamine + Myristic acid in the cytosol. Lysophospholipase L1 (2-acylglycerophosphoethanolamine, n-C14:0) (periplasm) (EC 3.1.1.5), no gene assigned.
- H2O + 1-Acyl-sn-glycero-3-phosphoethanolamine tetradec-7-enoyl => H+ + Glycerophosphoethanolamine + tetradecenoate in the cytosol. Lysophospholipase L1 (2-acylglycerophosphoethanolamine, n-C14:1) (periplasm) (EC 3.1.1.5), no gene assigned.
- H2O + 1-Acyl-sn-glycero-3-phosphoethanolamine hexadecanoyl => H+ + Palmitate + Glycerophosphoethanolamine in the cytosol. Lysophospholipase L1 (2-acylglycerophosphoethanolamine, n-C16:0) (periplasm) (EC 3.1.1.5), no gene assigned.
- H2O + 1-Acyl-sn-glycero-3-phosphoethanolamine hexadec-9-enoyl => H+ + Glycerophosphoethanolamine + hexadecenoate in the cytosol. Lysophospholipase L1 (2-acylglycerophosphoethanolamine, n-C16:1) (periplasm) (EC 3.1.1.5), no gene assigned.
- H2O + H+ + L-2-Lysophosphatidylethanolamine => Glycerophosphoethanolamine + ocdca in the cytosol. Lysophospholipase L1 (2-acylglycerophosphoethanolamine, n-C18:0) (periplasm) (EC 3.1.1.5), no gene assigned.
- H2O + L-2-Lysophosphatidylethanolamine => H+ + Glycerophosphoethanolamine + octadecenoate in the cytosol. Lysophospholipase L1 (2-acylglycerophosphoethanolamine, n-C18:1) (periplasm) (EC 3.1.1.5), no gene assigned.
- H2O + 1-Acyl-sn-glycero-3-phosphoglycerol dodecanoyl => H+ + ddca + Glycerophosphoglycerol in the cytosol. Lysophospholipase L1 (2-acylglycerophosphoglycerol, n-C12:0) (periplasm) (EC 3.1.1.5), no gene assigned.
- H2O + Glycerophosphoglycerol => Glycerol-3-phosphate + Glycerol in the cytosol. Glycerophosphodiester phosphodiesterase (Glycerophosphoglycerol) (EC 3.1.4.46), no gene assigned.
- H2O + 1-Acyl-sn-glycero-3-phosphoglycerol tetradecanoyl => H+ + Glycerophosphoglycerol + Myristic acid in the cytosol. Lysophospholipase L1 (2-acylglycerophosphoglycerol, n-C14:0) (periplasm) (EC 3.1.1.5), no gene assigned.
- H2O + 1-Acyl-sn-glycero-3-phosphoglycerol tetradec-7-enoyl => H+ + Glycerophosphoglycerol + tetradecenoate in the cytosol. Lysophospholipase L1 (2-acylglycerophosphoglycerol, n-C14:1) (periplasm) (EC 3.1.1.5), no gene assigned.
- H2O + 1-Acyl-sn-glycero-3-phosphoglycerol hexadecanoyl => H+ + Palmitate + Glycerophosphoglycerol in the cytosol. Lysophospholipase L1 (2-acylglycerophosphoglycerol, n-C16:0) (periplasm) (EC 3.1.1.5), no gene assigned.
- H2O + 1-Acyl-sn-glycero-3-phosphoglycerol hexadec-9-enoyl => H+ + Glycerophosphoglycerol + hexadecenoate in the cytosol. Lysophospholipase L1 (2-acylglycerophosphoglycerol, n-C16:1) (periplasm) (EC 3.1.1.5), no gene assigned.
- H2O + 1-Acyl-sn-glycero-3-phosphoglycerol octadecanoyl => H+ + ocdca + Glycerophosphoglycerol in the cytosol. Lysophospholipase L1 (2-acylglycerophosphoglycerol, n-C18:0) (periplasm) (EC 3.1.1.5), no gene assigned.
- H2O + 1-Acyl-sn-glycero-3-phosphoglycerol octadec-11-enoyl => H+ + Glycerophosphoglycerol + octadecenoate in the cytosol. Lysophospholipase L1 (2-acylglycerophosphoglycerol, n-C18:1) (periplasm) (EC 3.1.1.5), no gene assigned.
- H2O + 2-dodecanoyl-sn-glycerol 3-phosphate => H+ + Glycerol-3-phosphate + ddca in the cytosol. Lysophospholipase L2 (2-acylglycerophosphotidate, n-C12:0) (EC 3.1.1.5), no gene assigned.
- H2O + 2-tetradecanoyl-sn-glycerol 3-phosphate => H+ + Glycerol-3-phosphate + Myristic acid in the cytosol. Lysophospholipase L2 (2-acylglycerophosphotidate, n-C14:0) (EC 3.1.1.5), no gene assigned.
- H2O + 2-tetradec-7-enoyl-sn-glycerol 3-phosphate => H+ + Glycerol-3-phosphate + tetradecenoate in the cytosol. Lysophospholipase L2 (2-acylglycerophosphotidate, n-C14:1) (EC 3.1.1.5), no gene assigned.
- H2O + 2-hexadecanoyl-sn-glycerol 3-phosphate => H+ + Glycerol-3-phosphate + Palmitate in the cytosol. Lysophospholipase L2 (2-acylglycerophosphotidate, n-C16:0) (EC 3.1.1.5), no gene assigned.
- H2O + 2-hexadec-9-enoyl-sn-glycerol 3-phosphate => H+ + Glycerol-3-phosphate + hexadecenoate in the cytosol. Lysophospholipase L2 (2-acylglycerophosphotidate, n-C16:1) (EC 3.1.1.5), no gene assigned.
- H2O + 2-octadecanoyl-sn-glycerol 3-phosphate => H+ + Glycerol-3-phosphate + ocdca in the cytosol. Lysophospholipase L2 (2-acylglycerophosphotidate, n-C18:0) (EC 3.1.1.5), no gene assigned.
- H2O + 2-octadec-11-enoyl-sn-glycerol 3-phosphate => H+ + Glycerol-3-phosphate + octadecenoate in the cytosol. Lysophospholipase L2 (2-acylglycerophosphotidate, n-C18:1) (EC 3.1.1.5), no gene assigned.
- H2O + 2-Acyl-sn-glycero-3-phosphoethanolamine dodecanoyl => H+ + Glycerophosphoethanolamine + ddca in the cytosol. Lysophospholipase L2 (2-acylglycerophosphoethanolamine, n-C12:0) (EC 3.1.1.5), no gene assigned.
- H2O + 2-Acyl-sn-glycero-3-phosphoethanolamine tetradecanoyl => H+ + Glycerophosphoethanolamine + Myristic acid in the cytosol. Lysophospholipase L2 (2-acylglycerophosphoethanolamine, n-C14:0) (EC 3.1.1.5), no gene assigned.
- H2O + 2-Acyl-sn-glycero-3-phosphoethanolamine tetradec-7-enoyl => H+ + Glycerophosphoethanolamine + tetradecenoate in the cytosol. Lysophospholipase L2 (2-acylglycerophosphoethanolamine, n-C14:1) (EC 3.1.1.5), no gene assigned.
- H2O + 2-Acyl-sn-glycero-3-phosphoethanolamine (n-C16:0) => H+ + Palmitate + Glycerophosphoethanolamine in the cytosol. Lysophospholipase L2 (2-acylglycerophosphoethanolamine, n-C16:0) (EC 3.1.1.5), no gene assigned.
- H2O + 2-Acyl-sn-glycero-3-phosphoethanolamine hexadec-9-enoyl => H+ + Glycerophosphoethanolamine + hexadecenoate in the cytosol. Lysophospholipase L2 (2-acylglycerophosphoethanolamine, n-C16:1) (EC 3.1.1.5), no gene assigned.
- H2O + 2-Acyl-sn-glycero-3-phosphoethanolamine (n-C18:0) => H+ + Glycerophosphoethanolamine + ocdca in the cytosol. Lysophospholipase L2 (2-acylglycerophosphoethanolamine, n-C18:0) (EC 3.1.1.5), no gene assigned.
- H2O + 2-Acyl-sn-glycero-3-phosphoethanolamine octadec-11-enoyl => H+ + Glycerophosphoethanolamine + octadecenoate in the cytosol. Lysophospholipase L2 (2-acylglycerophosphoethanolamine, n-C18:1) (EC 3.1.1.5), no gene assigned.
- H2O + 2-Acyl-sn-glycero-3-phosphoglycerol dodecanoyl => H+ + ddca + Glycerophosphoglycerol in the cytosol. Lysophospholipase L2 (2-acylglycerophosphoglycerol, n-C12:0) (EC 3.1.1.5), no gene assigned.
- H2O + 2-Acyl-sn-glycero-3-phosphoglycerol tetradecanoyl => H+ + Glycerophosphoglycerol + Myristic acid in the cytosol. Lysophospholipase L2 (2-acylglycerophosphoglycerol, n-C14:0) (EC 3.1.1.5), no gene assigned.
- H2O + 2-Acyl-sn-glycero-3-phosphoglycerol tetradec-7-enoyl => H+ + Glycerophosphoglycerol + tetradecenoate in the cytosol. Lysophospholipase L2 (2-acylglycerophosphoglycerol, n-C14:1) (EC 3.1.1.5), no gene assigned.
- H2O + 2-Acyl-sn-glycero-3-phosphoglycerol hexadecanoyl => H+ + Palmitate + Glycerophosphoglycerol in the cytosol. Lysophospholipase L2 (2-acylglycerophosphoglycerol, n-C16:0) (EC 3.1.1.5), no gene assigned.
- H2O + 2-Acyl-sn-glycero-3-phosphoglycerol hexadec-9-enoyl => H+ + Glycerophosphoglycerol + hexadecenoate in the cytosol. Lysophospholipase L2 (2-acylglycerophosphoglycerol, n-C16:1) (EC 3.1.1.5), no gene assigned.
- H2O + 2-Acyl-sn-glycero-3-phosphoglycerol octadecanoyl => H+ + ocdca + Glycerophosphoglycerol in the cytosol. Lysophospholipase L2 (2-acylglycerophosphoglycerol, n-C18:0) (EC 3.1.1.5), no gene assigned.
- H2O + 2-Acyl-sn-glycero-3-phosphoglycerol octadec-11-enoyl => H+ + Glycerophosphoglycerol + octadecenoate in the cytosol. Lysophospholipase L2 (2-acylglycerophosphoglycerol, n-C18:1) (EC 3.1.1.5), no gene assigned.
- H2O + two disacharide linked murein units, pentapeptide crosslinked tetrapeptide (A2pm->D-ala) (middle of chain) <=> Ala-Ala + two disacharide linked murein units, tripeptide crosslinked tetrapeptide (A2pm->D-ala) (middle of chain) in the cytosol. murein L,D-carboxypeptidase (murein5px4p) (periplasm) (EC 3.4.17.13), no gene assigned.
- H2O + two linked disacharide pentapeptide murein units (uncrosslinked, middle of chain) <=> Ala-Ala + two linked disacharide pentapeptide and tripeptide murein units (uncrosslinked, middle of chain) in the cytosol. murein L,D-carboxypeptidase (murein5p5p) (periplasm) (EC 3.4.17.13), no gene assigned.
- H2O + two disacharide linked murein units, pentapeptide corsslinked tripeptide (A2pm->A2pm) (middle of chain) <=> Ala-Ala + two disacharide linked murein units, tripeptide crosslinked tripeptide (A2pm->A2pm) (middle of chain) in the cytosol. murein L,D-carboxypeptidase (murein5px3p) (periplasm) (EC 3.4.17.13), no gene assigned.
- H2O + dIMP => Phosphate + H+ + Deoxyinosine in the cytosol. 5'-nucleotidase (dIMP) (EC 3.1.3.5), no gene assigned.
- H2O + GTP => H+ + Guanosine + Triphosphate in the cytosol. Nucleoside triphosphate tripolyhydrolase (EC 3.1.5.1), no gene assigned.
- ATP + Phosphate + H+ <=> ADP + PPi in the cytosol. polyphosphate kinase (EC 2.7.4.1), no gene assigned.
- NADH + H+ + L-Sorbose => NAD + D-Gulitol in the cytosol. L-sorbitol dehydrogenase (L-sorbose-producing) (EC 1.1.1.14), no gene assigned.
- Amylose <=> Glycogen in the cytosol. 1,4-alpha-glucan branching enzyme (EC 2.4.1.18), no gene assigned.
- Phosphate + H+ + Glycogen <=> Glucose-1-phosphate + glycogen(n-1) in the cytosol. cpd00155 phosphorylase (EC 2.4.1.1), no gene assigned.
- Phosphate + H+ + branching glycogen <=> Glucose-1-phosphate + glycogen(n-1)branch in the cytosol. glycogen phosphorylase (EC 2.4.1.1), no gene assigned.
- UDP-glucose + glycogen(n-1) <=> UDP + Glycogen in the cytosol. glycogen synthase (UDPGlc) (EC 2.4.1.11), no gene assigned.
- Glycogen <=> branching glycogen in the cytosol. 1,4-alpha-glucan branching enzyme (glycogen -> bglycogen) (EC 2.4.1.18), no gene assigned.
- NADH + L-Glutamyl 5-phosphate <=> NAD + Phosphate + L-Glutamate5-semialdehyde in the cytosol. glutamate-5-semialdehyde dehydrogenase (EC 1.2.1.41), no gene assigned.
- ATP + CoA + H+ + hexacosanoate => PPi + AMP + Hexacosanoyl-CoA in the cytosol. fatty-acid--CoA ligase (n-C26:0), peroxisomal (EC 6.2.1.3), no gene assigned.
- ATP + CoA + H+ + tetracosanoate => PPi + AMP + Lignoceroyl-CoA in the cytosol. fatty-acid--CoA ligase (n-C24:0), peroxisomal (EC 6.2.1.3), no gene assigned.
- ATP + CoA + H+ + octadecynoate => PPi + AMP + Octadecynoyl-CoA in the cytosol. fatty-acid--CoA ligase (octadecynoate) (EC 6.2.1.3), no gene assigned.
- H2O + trans-Hexacos-2-enoyl-CoA <=> (S)-3-Hydroxyhexacosyl-CoA in the cytosol. 3-hydroxyacyl-CoA dehydratase (3-hydroxyhexacosyl-CoA), peroxisomal (EC 4.2.1.17), no gene assigned.
- NADH + H+ + Ubiquinone-6 => NAD + Ubiquinol-6 in the cytosol. NADH dehydrogenase, mitochondrial (EC 1.6.99.3), no gene assigned.
- GDP + GTP <=> Phosphate + H+ + GppppG in the cytosol. ATP adenylyltransferase (EC 2.7.7.53), no gene assigned.
- Phosphate + H+ + P1-(5'-adenosyl),P4-(5'-guanosyl) tetraphosphate => ADP + GTP in the cytosol. ATP adenylyltransferase (EC 2.7.7.53), no gene assigned.
- GTP + Mevalonic acid => GDP + 5-phosphomevalonate in the cytosol. mevalonate kinase (gtp) (EC 2.7.1.36), no gene assigned.
- S-Adenosyl-L-methionine + Cytosine => S-Adenosyl-homocysteine + H+ + 5-Methylcytosine in the cytosol. cytosine 5-methyltransferase (EC 2.1.1.37), no gene assigned.
- 2,3-Dihydroxy-3-methylvalerate => H2O + (R)-2-Oxo-3-methylpentanoate in the cytosol. dihydroxy-acid dehydratase (2,3-dihydroxy-3-methylpentanoate) (EC 4.2.1.9), no gene assigned.
- Starch <=> Dextrin in the cytosol. alpha-amylase (EC 3.2.1.1), no gene assigned.
- 2 H2O + Arabinan <=> 3 L-Arabinose in the cytosol. alpha-N-arabinofuranosidase (EC 3.2.1.55), no gene assigned.
- H2O + 1,4-beta-D-Xylan <=> Xylose in the cytosol. xylan 1,4-beta-xylosidase (EC 3.2.1.37), no gene assigned.
- ATP + CoA + Fatty acid (Iso-C16:1) => PPi + AMP + Iso-C16:1 CoA in the cytosol. fatty-acid--CoA ligase (Iso-C16:1) (EC 6.2.1.3), no gene assigned.
- ATP + CoA + Fatty acid (Anteiso-C17:1) => PPi + AMP + Anteiso-C17:1 CoA in the cytosol. fatty-acid--CoA ligase (anteiso-C17:1) (EC 6.2.1.3), no gene assigned.
- ATP + CoA + Fatty acid (Iso-C17:1) => PPi + AMP + Iso-C17:1 CoA in the cytosol. fatty-acid--CoA ligase (Iso-C17:1) (EC 6.2.1.3), no gene assigned.
- NAD + GTP => NADP + GDP in the cytosol. NAD kinase (GTP) (EC 2.7.1.23), no gene assigned.
- NAD + dGTP => NADP + dGDP in the cytosol. NAD kinase (dGTP) (EC 2.7.1.23), no gene assigned.
- NAD + TTP => NADP + dTDP in the cytosol. NAD kinase (dTTP) (EC 2.7.1.23), no gene assigned.
- 45 CDPglycerol + N-Acetyl-beta-D-mannosaminyl-1,4-N-acetyl-D- glucosaminyldiphosphoundecaprenol => 45 CMP + Prenol-45n teichoic acid in the cytosol. CDP-glycerol:poly(glycerophosphate) glycerophosphotransferase (EC 2.7.8.12), no gene assigned.
- 45 UDP-glucose + Prenol-45n teichoic acid => 45 UDP + Prenol-45n teichoic acid-glucose substituted in the cytosol. Poly(glycerol-phosphate) alpha-glucosyltransferase (EC 2.4.1.52), no gene assigned.
- ATP + 1,2-Diisoheptadecanoyl-sn-glycerol => ADP + 1,2-diisoheptadecanoyl-sn-glycerol 3-phosphate in the cytosol. isoheptadecanoyl-Diacylglycerol kinase (EC 2.7.1.107), no gene assigned.
- ATP + 1,2-Dianteisoheptadecanoyl-sn-glycerol => ADP + 1,2-dianteisoheptadecanoyl-sn-glycerol 3-phosphate in the cytosol. anteisoheptadecanoyl-Diacylglycerol kinase (EC 2.7.1.107), no gene assigned.
- ATP + 1,2-Diisotetradecanoyl-sn-glycerol => ADP + 1,2-diisotetradecanoyl-sn-glycerol 3-phosphate in the cytosol. isotetradecanoyl-Diacylglycerol kinase (EC 2.7.1.107), no gene assigned.
- ATP + 1,2-Diisopentadecanoyl-sn-glycerol => ADP + 1,2-diisopentadecanoyl-sn-glycerol 3-phosphate in the cytosol. isopentadecanoyl-Diacylglycerol kinase (EC 2.7.1.107), no gene assigned.
- ATP + 1,2-Dianteisopentadecanoyl-sn-glycerol => ADP + 1,2-dianteisopentadecanoyl-sn-glycerol 3-phosphate in the cytosol. anteisopentadecanoyl-Diacylglycerol kinase (EC 2.7.1.107), no gene assigned.
- ATP + 1,2-Diisohexadecanoyl-sn-glycerol => ADP + 1,2-diisohexadecanoyl-sn-glycerol 3-phosphate in the cytosol. isohexadecanoyl-Diacylglycerol kinase (EC 2.7.1.107), no gene assigned.
- 24 CDPglycerol + Diglucosyl-1,2 dipalmitoylglycerol => 24 CMP + Palmitoyllipoteichoic acid (n=24), linked, unsubstituted in the cytosol. palmitoyl-lipoteichoic acid synthesis (n=24), linked, unsubstituted (EC 2.7.8.12), no gene assigned.
- 24 UDP-glucose + Palmitoyllipoteichoic acid (n=24), linked, unsubstituted => 24 UDP + Palmitoyllipoteichoic acid (n=24), linked, glucose substituted in the cytosol. palmitoyl-lipoteichoic acid synthesis (n=24), linked, glucose substituted (EC 2.4.1.52), no gene assigned.
- 24 CDPglycerol + Diglucosyl-1,2 dimyristoylglycerol => 24 CMP + Myristoyllipoteichoic acid (n=24), linked, unsubstituted in the cytosol. myristoyl-lipoteichoic acid synthesis (n=24), linked, unsubstituted (EC 2.7.8.12), no gene assigned.
- 24 UDP-glucose + Myristoyllipoteichoic acid (n=24), linked, unsubstituted => 24 UDP + Myristoyllipoteichoic acid (n=24), linked, glucose substituted in the cytosol. myristoyl-lipoteichoic acid synthesis (n=24), linked, glucose substituted (EC 2.4.1.52), no gene assigned.
- 24 CDPglycerol + Diglucosyl-1,2 distearoylglycerol => 24 CMP + Stearoyllipoteichoic acid (n=24), linked, unsubstituted in the cytosol. stearoyl-lipoteichoic acid synthesis (n=24), linked, unsubstituted (EC 2.7.8.12), no gene assigned.
- 24 UDP-glucose + Stearoyllipoteichoic acid (n=24), linked, unsubstituted => 24 UDP + Stearoyllipoteichoic acid (n=24), linked, glucose substituted in the cytosol. stearoyl-lipoteichoic acid synthesis (n=24), linked, glucose substituted (EC 2.4.1.52), no gene assigned.
- 24 CDPglycerol + Diglucosyl-1,2 diisoheptadecanoylglycerol => 24 CMP + Isoheptadecanoyllipoteichoic acid (n=24), linked, unsubstituted in the cytosol. isoheptadecanoyl-lipoteichoic acid synthesis (n=24), linked, unsubstituted (EC 2.7.8.12), no gene assigned.
- 24 UDP-glucose + Isoheptadecanoyllipoteichoic acid (n=24), linked, unsubstituted => 24 UDP + Isoheptadecanoyllipoteichoic acid (n=24), linked, glucose substituted in the cytosol. isoheptadecanoyl-lipoteichoic acid synthesis (n=24), linked, glucose substituted (EC 2.4.1.52), no gene assigned.
- 24 CDPglycerol + Diglucosyl-1,2 dianteisoheptadecanoylglycerol => 24 CMP + Anteisoheptadecanoyllipoteichoic acid (n=24), linked, unsubstituted in the cytosol. anteisoheptadecanoyl-lipoteichoic acid synthesis (n=24), linked, unsubstituted (EC 2.7.8.12), no gene assigned.
- 24 UDP-glucose + Anteisoheptadecanoyllipoteichoic acid (n=24), linked, unsubstituted => 24 UDP + Anteisoheptadecanoyllipoteichoic acid (n=24), linked, glucose substituted in the cytosol. anteisoheptadecanoyl-lipoteichoic acid synthesis (n=24), linked, glucose substituted (EC 2.4.1.52), no gene assigned.
- 24 CDPglycerol + Diglucosyl-1,2 diisotetradecanoylglycerol => 24 CMP + Isotetradecanoyllipoteichoic acid (n=24), linked, unsubstituted in the cytosol. isotetradecanoyl-lipoteichoic acid synthesis (n=24), linked, unsubstituted (EC 2.7.8.12), no gene assigned.
- 24 UDP-glucose + Isotetradecanoyllipoteichoic acid (n=24), linked, unsubstituted => 24 UDP + Isotetradecanoyllipoteichoic acid (n=24), linked, glucose substituted in the cytosol. isotetradecanoyl-lipoteichoic acid synthesis (n=24), linked, glucose substituted (EC 2.4.1.52), no gene assigned.
- 24 CDPglycerol + Diglucosyl-1,2 diisopentadecanoylglycerol => 24 CMP + Isopentadecanoyllipoteichoic acid (n=24), linked, unsubstituted in the cytosol. isopentadecanoyl-lipoteichoic acid synthesis (n=24), linked, unsubstituted (EC 2.7.8.12), no gene assigned.
- 24 UDP-glucose + Isopentadecanoyllipoteichoic acid (n=24), linked, unsubstituted => 24 UDP + Isopentadecanoyllipoteichoic acid (n=24), linked, glucose substituted in the cytosol. isopentadecanoyl-lipoteichoic acid synthesis (n=24), linked, glucose substituted (EC 2.4.1.52), no gene assigned.
- 24 CDPglycerol + Diglucosyl-1,2 dianteisopentadecanoylglycerol => 24 CMP + Anteisopentadecanoyllipoteichoic acid (n=24), linked, unsubstituted in the cytosol. anteisopentadecanoyl-lipoteichoic acid synthesis (n=24), linked, unsubstituted (EC 2.7.8.12), no gene assigned.
- 24 UDP-glucose + Anteisopentadecanoyllipoteichoic acid (n=24), linked, unsubstituted => 24 UDP + Anteisopentadecanoyllipoteichoic acid (n=24), linked, glucose substituted in the cytosol. anteisopentadecanoyl-lipoteichoic acid synthesis (n=24), linked, glucose substituted (EC 2.4.1.52), no gene assigned.
- 24 CDPglycerol + Diglucosyl-1,2 diisohexadecanoylglycerol => 24 CMP + Isohexadecanoyllipoteichoic acid (n=24), linked, unsubstituted in the cytosol. isohexadecanoyl-lipoteichoic acid synthesis (n=24), linked, unsubstituted (EC 2.7.8.12), no gene assigned.
- 24 UDP-glucose + Isohexadecanoyllipoteichoic acid (n=24), linked, unsubstituted => 24 UDP + Isohexadecanoyllipoteichoic acid (n=24), linked, glucose substituted in the cytosol. isohexadecanoyl-lipoteichoic acid synthesis (n=24), linked, glucose substituted (EC 2.4.1.52), no gene assigned.
- ATP + CoA + H+ + fa1 => PPi + AMP + Iso-C14:0 CoA in the cytosol. fatty-acid--CoA ligase (Iso-C14:0) (EC 6.2.1.3), no gene assigned.
- ATP + CoA + H+ + fa4 => PPi + AMP + Anteiso-C15:0 CoA in the cytosol. fatty-acid--CoA ligase (anteiso-C15:0) (EC 6.2.1.3), no gene assigned.
- ATP + CoA + H+ + fa3 => PPi + AMP + Iso-C15:0 CoA in the cytosol. fatty-acid--CoA ligase (Iso-C15:0) (EC 6.2.1.3), no gene assigned.
- ATP + CoA + H+ + fa6 => PPi + AMP + Iso-C16:0 CoA in the cytosol. fatty-acid--CoA ligase (Iso-C16:0) (EC 6.2.1.3), no gene assigned.
- ATP + CoA + H+ + fa12 => PPi + AMP + Anteiso-C17:0 CoA in the cytosol. fatty-acid--CoA ligase (anteiso-C17:0) (EC 6.2.1.3), no gene assigned.
- ATP + CoA + H+ + fa11 => PPi + AMP + Iso-C17:0 CoA in the cytosol. fatty-acid--CoA ligase (Iso-C17:0) (EC 6.2.1.3), no gene assigned.
- H2O + Fructoselysine 6-phosphate <=> L-Lysine + D-glucose-6-phosphate in the cytosol. rxn11511 (EC 3.5.-.-), no gene assigned.
- ATP + L-Lysine + H+ + tRNA(Lys) => PPi + AMP + L-Lysine-tRNA (Lys) in the cytosol. Lysyl-tRNA synthetase (EC 6.1.1.6), no gene assigned.
- S-Adenosyl-L-methionine + tRNA guanine => S-Adenosyl-homocysteine + H+ + tRNA containing N1-methylguanine in the cytosol. S-Adenosyl-L-methionine:tRNA (guanine-N1-)-methyltransferase (EC 2.1.1.31), no gene assigned.
- S-Adenosyl-L-methionine + tRNA guanine => S-Adenosyl-homocysteine + tRNA containing N7-methylguanine in the cytosol. S-Adenosyl-L-methionine:tRNA (guanine-N7-)-methyltransferase (EC 2.1.1.33), no gene assigned.
- S-Adenosyl-L-methionine + tRNA guanine => S-Adenosyl-homocysteine + H+ + tRNA containing 2'-O-methylguanosine in the cytosol. S-Adenosyl-L-methionine:tRNA (guanosine-2'-O-)-methyltransferase (EC 2.1.1.34), no gene assigned.
- H2O + Penicillin G => H+ + Benzylpenicilloic acid in the cytosol. rxn11599 (EC 3.5.2.6), no gene assigned.
- NAD + 4-(Phosphonooxy)-threonine <=> NADH + CO2 + 3-Amino-2-oxopropyl phosphate in the cytosol. 4-(phosphonooxy)threonine:NAD oxidoreductase (EC 1.1.1.262), no gene assigned.
- Fe2+ + Protoporphyrin <=> Heme + 2 H+ in the cytosol. ferrochelatase, no gene assigned.
- PPi + AICAR <=> PRPP + C04051 in the cytosol. adenine phosphoribosyltransferase (EC 2.4.2.7), no gene assigned.
- H2O + Gly-Cys => Glycine + L-Cysteine in the cytosol. Gly-Cys aminopeptidase (EC 3.4.11.2), no gene assigned.
- H2O + Gly-Leu => Glycine + L-Leucine in the cytosol. Gly-Leu aminopeptidase (EC 3.4.11.2), no gene assigned.
- H2O + Gly-Phe => Glycine + L-Phenylalanine in the cytosol. Gly-Phe aminopeptidase (EC 3.4.11.2), no gene assigned.
- H2O + Gly-Tyr => Glycine + L-Tyrosine in the cytosol. Gly-Try aminopeptidase (EC 3.4.11.2), no gene assigned.
- H2O + Crotonyl-CoA <=> 3-Hydroxybutyryl-CoA in the cytosol. 3-Hydroxybutyryl-CoA-hydratase, no gene assigned.
- NAD + 3-Hydroxybutyryl-CoA <=> NADH + H+ + Acetoacetyl-CoA in the cytosol. 3-Hydroxybutyryl-CoA-reductase, no gene assigned.
- NADP + H+ + ferrodoxin (reduced form 4:2) <=> NADPH + ferrodoxin (oxidized form 4:2) in the cytosol. ferredoxin-NADP reductase (EC 1.18.1.2), no gene assigned.
- L-Lactate + Menaquinone 7 => Pyruvate + mql7 in the cytosol. L-Lactate dehydrogenase (menaquinone-7) (EC 1.1.2.3), no gene assigned.
- L-Lactate + methylmenaquinone 7 => Pyruvate + methymenaquinol 7 in the cytosol. L-Lactate dehydrogenase (methylmenaquinone-7) (EC 1.1.2.3), no gene assigned.
- NADH + H+ + methylmenaquinone 7 => NAD + methymenaquinol 7 in the cytosol. NADH dehydrogenase (methylmenaquinone7 & no proton) (EC 1.6.99.3), no gene assigned.
- 4-Aminobutanal + 1,3-Propanediamine + FADH2 => H2O + FAD + Spermidine in the cytosol. Spermidine dehydrogenase, no gene assigned.
- 2 Undecaprenyl-diphospho-N-acetylmuramoyl--N-acetylglucosamine-L-ala-D-glu-meso-2-6-diaminopimeloyl-D-ala-D-ala => 2 H+ + 2 Bactoprenyl diphosphate + two linked disacharide pentapeptide murein units (uncrosslinked, middle of chain) in the cytosol. Peptidoglycan subunit synthesis, no gene assigned.
- ATP + N-Acetyl-D-hexosamine <=> ADP + N-Acetyl-alpha-D-hexosamine 1-phosphate in the cytosol. ATP:N-acetyl-D-hexosamine 1-phosphotransferase (EC 2.7.1.162), no gene assigned.
- ATP + tRNA uridine + C15812 <=> PPi + AMP + C15811 + tRNA containing s2U in the cytosol. [enzyme]-S-sulfanylcysteine:tRNA-uridine sulfurtransferase(ATP-hydrolysing) (EC 2.8.1.4), no gene assigned.
- O2 + L-Dopa => 4,5-seco-Dopa in the cytosol. 3,4-dihydroxy-L-phenylalanine:oxygen 4,5-oxidoreductase(decyclizing) (EC 1.13.11.-), no gene assigned.
- H2O2 + 2 H+ + 2 Cytochrome c2+ => 2 H2O + 2 Cytochrome c3+ in the cytosol. Ferrocytochrome-c:hydrogen-peroxide oxidoreductase (EC 1.11.1.5), no gene assigned.
- AMP + Cytochrome c3+ + Selenite => 2 H+ + Cytochrome c2+ + Adenylylselenate in the cytosol. AMP,sulfite:(acceptor) oxidoreductase (EC 1.8.99.2), no gene assigned.
- 2 Cytochrome c2+ + Adenylylselenate => AMP + 2 Cytochrome c3+ + Selenite in the cytosol. AMP,sulfite:(acceptor) oxidoreductase (EC 1.8.99.2), no gene assigned.
- 2 H+ + 2 Cytochrome c2+ + Nitrate => H2O + Nitrite + 2 Cytochrome c3+ in the cytosol. Nitrite:(acceptor) oxidoreductase (EC 1.7.99.4), no gene assigned.
- ATP + Protein tyrosine => ADP + Protein tyrosine phosphate in the cytosol. ATP:[protein]-L-tyrosine O-phosphotransferase (receptor-type) (EC 2.7.10.1, 2.7.10.2, 2.7.12.1, 2.7.12.2), no gene assigned.
- H2O + Protein tyrosine phosphate => Phosphate + H+ + Protein tyrosine in the cytosol. Protein-tyrosine-phosphate phosphohydrolase (EC 3.1.3.48), no gene assigned.